Cardiolipin Biosynthesis CL(8:0/11:0/i-15:0/i-15:0) (SMP0667822)

Organism: Rattus norvegicus
Category: Metabolite Pathway / Metabolic
Propagated by homology from SMP0226880

Summary:
Cardiolipin (CL) is an important component of the inner mitochondrial membrane where it constitutes about 20% of the total lipid composition. It is essential for the optimal function of numerous enzymes that are involved in mitochondrial energy metabolism (Wikipedia). Cardiolipin biosynthesis occurs mainly in the mitochondria, but there also exists an alternative synthesis route for CDP-diacylglycerol that takes place in the endoplasmic reticulum. This second route may supplement this pathway. All membrane-localized enzymes are coloured dark green in the image. First, dihydroxyacetone phosphate (or glycerone phosphate) from glycolysis is used by the cytosolic enzyme glycerol-3-phosphate dehydrogenase [NAD(+)] to synthesize sn-glycerol 3-phosphate. Second, the mitochondrial outer membrane enzyme glycerol-3-phosphate acyltransferase esterifies an acyl-group to the sn-1 position of sn-glycerol 3-phosphate to form 1-acyl-sn-glycerol 3-phosphate (lysophosphatidic acid or LPA). Third, the enzyme 1-acyl-sn-glycerol-3-phosphate acyltransferase converts LPA into phosphatidic acid (PA or 1,2-diacyl-sn-glycerol 3-phosphate) by esterifying an acyl-group to the sn-2 position of the glycerol backbone. PA is then transferred to the inner mitochondrial membrane to continue cardiolipin synthesis. Fourth, magnesium-dependent phosphatidate cytidylyltransferase catalyzes the conversion of PA into CDP-diacylglycerol. Fifth, CDP-diacylglycerol--glycerol-3-phosphate 3-phosphatidyltransferase synthesizes phosphatidylglycerophosphate (PGP). Sixth, phosphatidylglycerophosphatase and protein-tyrosine phosphatase dephosphorylates PGP to form phosphatidylglycerol (PG). Last, cardiolipin synthase catalyzes the synthesis of cardiolipin by transferring a phosphatidyl group from a second CDP-diacylglycerol to PG. It requires a divalent metal cation cofactor.

References:
PMID 15057822, PMID 22673903, PMID 15489334, PMID 15632090